Pathway: Biosynthesis of nucleotide sugars - Sphingomonas sp. MS122
KEGG pathway spms01250
Organism: Sphingomonas sp. MS122 (Prokaryotes > Bacteria > Alphaproteobacteria > Sphingomonas)
Derived from the reference map by orthology, which does not show that the pathway is active here.
Only part of this genome's gene assignments is listed here.
Class: Pathway map

## UDP-MurNAc biosynthesis, Fru-6P => UDP-MurNAc (module M00995, complete in this genome)
1) D-Fructose 6-phosphate => D-Glucosamine 6-phosphate. Reaction R00768.
2) D-Glucosamine 6-phosphate => alpha-D-Glucosamine 1-phosphate. Reaction R02060.
3) alpha-D-Glucosamine 1-phosphate => N-Acetyl-alpha-D-glucosamine 1-phosphate. Acetyl-CoA + alpha-D-Glucosamine 1-phosphate <=> CoA + N-Acetyl-alpha-D-glucosamine 1-phosphate (R05332, EC 2.3.1.157). Catalysed by bifunctional UDP-N-acetylglucosamine pyrophosphorylase / glucosamine-1-phosphate N-acetyltransferase: glmU (ACO227_12125).
4) N-Acetyl-alpha-D-glucosamine 1-phosphate => UDP-N-acetyl-alpha-D-glucosamine. UTP + N-Acetyl-alpha-D-glucosamine 1-phosphate <=> Diphosphate + UDP-N-acetyl-alpha-D-glucosamine (R00416, EC 2.7.7.23). Catalysed by bifunctional UDP-N-acetylglucosamine pyrophosphorylase / glucosamine-1-phosphate N-acetyltransferase: glmU.
5) UDP-N-acetyl-alpha-D-glucosamine => UDP-N-acetyl-3-(1-carboxyvinyl)-D-glucosamine. Phosphoenolpyruvate + UDP-N-acetyl-alpha-D-glucosamine <=> UDP-N-acetyl-3-(1-carboxyvinyl)-D-glucosamine + Orthophosphate (R00660, EC 2.5.1.7). Catalysed by UDP-N-acetylglucosamine 1-carboxyvinyltransferase: murA (ACO227_00960).
6) UDP-N-acetyl-3-(1-carboxyvinyl)-D-glucosamine => UDP-N-acetylmuramate. Reaction R03191 or R03192.

## dTDP-L-Rha biosynthesis, Glc-1P => dTDP-L-Rha (module M00793, complete in this genome)
1) D-Glucose 1-phosphate => dTDP-glucose. Reaction R02328.
2) dTDP-glucose => dTDP-4-oxo-6-deoxy-D-glucose. dTDP-glucose <=> dTDP-4-oxo-6-deoxy-D-glucose + H2O (R06513, EC 4.2.1.46). Catalysed by dTDP-glucose 4,6-dehydratase: rfbB (ACO227_09525).
3) dTDP-4-oxo-6-deoxy-D-glucose => dTDP-4-dehydro-beta-L-rhamnose. Reaction R06514.
4) dTDP-4-dehydro-beta-L-rhamnose => dTDP-L-rhamnose. dTDP-L-rhamnose + NADP+ <=> dTDP-4-dehydro-beta-L-rhamnose + NADPH + H+ (R02777, EC 1.1.1.133). Catalysed by dTDP-4-dehydrorhamnose reductase: rfbD (ACO227_09530).

## GDP-L-Fuc biosynthesis, GDP-Man => GDP-L-Fuc (module M01016, complete in this genome)
1) GDP-mannose => GDP-4-dehydro-6-deoxy-D-mannose. GDP-mannose <=> GDP-4-dehydro-6-deoxy-D-mannose + H2O (R00888, EC 4.2.1.47). Catalysed by GDPmannose 4,6-dehydratase: gmd (ACO227_09685).
2) GDP-4-dehydro-6-deoxy-D-mannose => GDP-L-fucose. GDP-L-fucose + NADP+ <=> GDP-4-dehydro-6-deoxy-D-mannose + NADPH + H+ (R05692, EC 1.1.1.271). Catalysed by GDP-L-fucose synthase: fcl (ACO227_09680).

## UDP-Glc biosynthesis, Glc => UDP-Glc (module M00549, partly present)
1) alpha-D-Glucose => alpha-D-Glucose 6-phosphate. ATP + alpha-D-Glucose <=> ADP + alpha-D-Glucose 6-phosphate (R01786, EC 2.7.1.2). Catalysed by glucokinase: glk (ACO227_16360).
2) alpha-D-Glucose 6-phosphate => D-Glucose 1-phosphate. Reaction R00959.
3) D-Glucose 1-phosphate => UDP-glucose. UTP + D-Glucose 1-phosphate <=> Diphosphate + UDP-glucose (R00289, EC 2.7.7.9). Catalysed by UTP--glucose-1-phosphate uridylyltransferase: galU (ACO227_09725).

## Further reactions
dTDP-4-oxo-2,6-dideoxy-D-glucose => dTDP-4-oxo-2,3,6-trideoxy-D-glucose. dTDP-4-oxo-2,6-dideoxy-D-glucose + Reduced ferredoxin + H+ <=> dTDP-4-oxo-2,3,6-trideoxy-D-glucose + H2O + Oxidized ferredoxin (R08930, EC 4.2.1.164). Catalysed by dTDP-4-dehydro-2,6-dideoxy-D-glucose 3-dehydratase: ACO227_02990.
CDP-glucose => CDP-4-dehydro-6-deoxy-D-glucose. CDP-glucose <=> CDP-4-dehydro-6-deoxy-D-glucose + H2O (R02426, EC 4.2.1.45). Catalysed by CDP-glucose 4,6-dehydratase: rfbG (ACO227_02985), rfbG (ACO227_18035).
D-Mannose 6-phosphate <=> D-Mannose 1-phosphate (R01818, EC 5.4.2.8). Catalysed by phosphomannomutase: pgmG (ACO227_07615).
2,4-Diacetamido-2,4,6-trideoxy-D-mannopyranose => N,N'-Diacetyllegionaminate. 2,4-Diacetamido-2,4,6-trideoxy-D-mannopyranose + Phosphoenolpyruvate + H2O <=> N,N'-Diacetyllegionaminate + Orthophosphate (R10304, EC 2.5.1.101). Catalysed by N,N'-diacetyllegionaminate synthase: neuB (ACO227_09565).
UDP-N-acetyl-alpha-D-glucosamine <=> UDP-N-acetyl-D-mannosamine (R00420, EC 5.1.3.14). Catalysed by UDP-N-acetylglucosamine 2-epimerase (non-hydrolysing): wecB (ACO227_09715).
alpha-D-Glucose 6-phosphate <=> D-Fructose 6-phosphate (R13199, EC 5.3.1.9). Catalysed by glucose-6-phosphate isomerase: pgi (ACO227_05145).

## Modules complete in this genome
dTDP-L-Rha biosynthesis, Glc-1P => dTDP-L-Rha (M00793)
UDP-GlcNAc biosynthesis, prokaryotes, Fru-6P => UDP-GlcNAc (M00909)
UDP-MurNAc biosynthesis, Fru-6P => UDP-MurNAc (M00995)
GDP-L-Fuc biosynthesis, GDP-Man => GDP-L-Fuc (M01016)
UDP-ManNAcA biosynthesis, UDP-GlcNAc => UDP-ManNAcA (M01014)
GDP-Man biosynthesis, Fru-6P => GDP-Man (M01000)
